Cardiolipin Biosynthesis CL(15:0/a-17:0/i-17:0/18:2(9Z,11Z)) (SMP0300756, PW306399)

Organism: Mus musculus
Category: Metabolite Pathway / Metabolic
Propagated by homology from PW224428

Description:
Cardiolipin (CL) is an important component of the inner mitochondrial membrane where it constitutes about 20% of the total lipid composition. It is essential for the optimal function of numerous enzymes that are involved in mitochondrial energy metabolism (Wikipedia). Cardiolipin biosynthesis occurs mainly in the mitochondria, but there also exists an alternative synthesis route for CDP-diacylglycerol that takes place in the endoplasmic reticulum. This second route may supplement this pathway. All membrane-localized enzymes are coloured dark green in the image. First, dihydroxyacetone phosphate (or glycerone phosphate) from glycolysis is used by the cytosolic enzyme glycerol-3-phosphate dehydrogenase [NAD(+)] to synthesize sn-glycerol 3-phosphate. Second, the mitochondrial outer membrane enzyme glycerol-3-phosphate acyltransferase esterifies an acyl-group to the sn-1 position of sn-glycerol 3-phosphate to form 1-acyl-sn-glycerol 3-phosphate (lysophosphatidic acid or LPA). Third, the enzyme 1-acyl-sn-glycerol-3-phosphate acyltransferase converts LPA into phosphatidic acid (PA or 1,2-diacyl-sn-glycerol 3-phosphate) by esterifying an acyl-group to the sn-2 position of the glycerol backbone. PA is then transferred to the inner mitochondrial membrane to continue cardiolipin synthesis. Fourth, magnesium-dependent phosphatidate cytidylyltransferase catalyzes the conversion of PA into CDP-diacylglycerol. Fifth, CDP-diacylglycerol--glycerol-3-phosphate 3-phosphatidyltransferase synthesizes phosphatidylglycerophosphate (PGP). Sixth, phosphatidylglycerophosphatase and protein-tyrosine phosphatase dephosphorylates PGP to form phosphatidylglycerol (PG). Last, cardiolipin synthase catalyzes the synthesis of cardiolipin by transferring a phosphatidyl group from a second CDP-diacylglycerol to PG. It requires a divalent metal cation cofactor.

Reactions among these elements:
1. Dihydroxyacetone phosphate + NADH => Glycerol 3-phosphate + NAD; catalyst: Glycerol-3-phosphate dehydrogenase [NAD(+)], cytoplasmic (Gpd1)
2. CDP-DG(15:0/15:0) + Glycerol 3-phosphate => PGP(15:0/15:0) + Cytidine monophosphate; catalyst: CDP-diacylglycerol--glycerol-3-phosphate 3-phosphatidyltransferase, mitochondrial

Proteins:
Glycerol-3-phosphate dehydrogenase [NAD(+)], cytoplasmic (Gpd1, P13707); Glycerol-3-phosphate dehydrogenase [NAD(+)], cytoplasmic (Gpd1, Q5DTS5); 1-Acyl-sn-glycerol-3-phosphate acyltransferase epsilon (Agpat5, Q9D1E8); 1-acyl-sn-glycerol-3-phosphate acyltransferase epsilon (Agpat5, Q8CGN6); Phosphatidate cytidylyltransferase 2 (Cds2, Q99L43); Phosphatidate cytidylyltransferase 2 (Cds2, Q6NSU1); CDP-diacylglycerol--glycerol-3-phosphate 3-phosphatidyltransferase, mitochondrial (Pgs1, Q8BHF7); CDP-diacylglycerol--glycerol-3-phosphate 3-phosphatidyltransferase, mitochondrial (Pgs1, Q8R4R7); Phosphatidylglycerophosphatase and protein-tyrosine phosphatase 1 (Ptpmt1, Q66GT5); Phosphatidylglycerophosphatase and protein-tyrosine phosphatase 1 (Ptpmt1, Q9D622); Glycerol-3-phosphate acyltransferase; Cardiolipin synthase

Genes in the diagram:
Gpam, Crls1

Metabolites:
CDP-DG(15:0/15:0); Coenzyme A; Cytidine monophosphate; Cytidine triphosphate; Dihydroxyacetone phosphate; Glycerol 3-phosphate; Hydrogen Ion; LysoPA(15:0/0:0); NAD; NADH; Oleoyl-CoA; PA(15:0/15:0); PG(16:0/16:0); PGP(15:0/15:0); Phosphate; Pyrophosphate; Tetradecanoyl-CoA ; Water

References:
PMID 3027100, PMID 3755721, PMID 3015943, PMID 1721057, PMID 16682971, PMID 16141072